One subsystem of m9-EX_ac_e3.33-deletion_CraContext_Model (extrevaro/e-merlin), a genome-scale metabolic model of Escherichia coli str. K-12 substr. MG1655: 8 reactions and 21 genes.
The model file names no subsystems; reactions are grouped by the subsystem or pathway that their identifiers have in BiGG, VMH, KEGG or MetaCyc, so a group may be only a fragment of its pathway.

- Acetate + ATP C10H12N5O13P3 <-> Acetyl phosphate + ADP C10H12N5O10P2 in the cytosol. Acetate kinase (EC 2.7.2.1, 2.7.2.15), encoded by purT or ackA or tdcD.
- Acetyl-CoA + Phosphate <-> Acetyl phosphate + Coenzyme A in the cytosol. Phosphotransacetylase (EC 2.3.1.8), encoded by pta or eutD.
- Acetate + ATP C10H12N5O13P3 + Coenzyme A -> Acetyl-CoA + AMP C10H12N5O7P + Diphosphate in the cytosol. Acetyl-CoA synthetase (EC 6.2.1.1), encoded by acs.
- Acetaldehyde + Coenzyme A + Nicotinamide adenine dinucleotide <-> Acetyl-CoA + H+ + Nicotinamide adenine dinucleotide - reduced in the cytosol. Acetaldehyde dehydrogenase (acetylating) (EC 1.2.1.10), encoded by mhpF or adhE.
- Coenzyme A + 2 Flavodoxin semi oxidized + Pyruvate <-> Acetyl-CoA + CO2 + 2 Flavodoxin reduced + H+ in the cytosol. Pyruvate synthase, encoded by (fldA and ydbK) or (ydbK and fldB).
- Ethanol + Nicotinamide adenine dinucleotide <-> Acetaldehyde + H+ + Nicotinamide adenine dinucleotide - reduced in the cytosol. Alcohol dehydrogenase (ethanol) (EC 1.1.1.1, 1.1.1.71), encoded by frmA or adhE or adhP.
- D-Lactate + Nicotinamide adenine dinucleotide <-> H+ + Nicotinamide adenine dinucleotide - reduced + Pyruvate in the cytosol. D-lactate dehydrogenase (EC 1.1.1.28), encoded by ldhA or dld.
- Coenzyme A + Pyruvate -> Acetyl-CoA + Formate in the cytosol. Pyruvate formate lyase (EC 2.3.1.54), encoded by (pflA and pflB) or (pflA and tdcE) or (pflD and pflC) or (pflA and pflB and grcA).

Genes: mhpF, adhE, purT, ackA, tdcD, acs, frmA, adhP, ldhA, dld, pflA, pflB, tdcE, pflD, pflC, grcA, fldA, ydbK, fldB, pta, eutD

Subsystem: Pyruvate metabolism